pcm.v1 (emilpaulitz/PCM), a genome-scale metabolic model of Arabidopsis thaliana: subsystems with one or two reactions (part 4 of 5)

- 2 Glutathione + Dehydroascorbate → Ascorbate + Glutathione disulfide in the chloroplast. glutathione:dehydroascorbate oxidoreductase, encoded by DHAR3. Imported from aragem model, gpr from Uniprot
Subsystem: Ascorbate and aldarate metabolism,Glutathione metabolism

- Coenzyme A + Phosphatidate → 1-Acyl-sn-glycerol 3-phosphate + Acyl-CoA in the chloroplast. acyl-CoA:1-acyl-sn-glycerol-3-phosphate 2-O-acyltransferase, encoded by ATS2. Imported from aragem model, gpr from Uniprot
- sn-Glycerol 3-phosphate + Acyl-CoA ⇌ Coenzyme A + 2 H+, proton + 1-Acyl-sn-glycerol 3-phosphate in the chloroplast. acyl-CoA:sn-glycerol-3-phosphate 1-O-acyltransferase, encoded by ATS1.
Subsystem: glycerolipid metabolism,glycerophospholipid metabolism

- 3 O2, oxygen + 5 H+, proton + 3 [Reduced NADPH---hemoprotein reductase] + Heme → 3 H2O, water + 3 [Oxidized NADPH---hemoprotein reductase] + Fe2+ + CO + Biliverdin in the chloroplast. protoheme,NADPH---hemoprotein reductase:oxygen oxidoreductase (alpha-methene-oxidizing, hydroxylating), encoded by HO4 or HO3 or TED4. Imported from aragem model, gpr from Uniprot
- O2, oxygen + 2 H+, proton + 2 Reduced ferredoxin + Pheophorbide a → 2 Oxidized ferredoxin + Red chlorophyll catabolite in the chloroplast. pheophorbide-a,ferredoxin:oxygen oxidoreductase (biladiene-forming), encoded by ACD1. Imported from aragem model, gpr from Uniprot
Subsystem: Porphyrin metabolism

- Geranylgeranyl_diphosphate + Homogentisate → CO2, carbon dioxide + Diphosphate, Pyrophosphate + 6-Geranylgeranyl-2-methylbenzene-1,4-diol in the chloroplast. geranylgeranyl-diphosphate:homogentisate geranylgeranyltransferase, encoded by Os06g0646900. Imported from aragem model, gpr from Uniprot
- S-Adenosylmethionine + 6-Geranylgeranyl-2-methylbenzene-1,4-diol ⇌ Adenosylhomocysteine + H+, proton + 6-Geranylgeranyl-2,3-dimethylbenzene-1,4-diol in the chloroplast. S-adenosyl-L-methionine:6-geranylgeranyl-2-methylbenzene-1,4-diol C3-methyltransferase, encoded by APG1.
Subsystem: Ubiquinone and other terpenoid-quinone biosynthesis,MetaCyc:vitamin E biosynthesis (tocotrienols)

- all-trans-Nonaprenyl diphosphate + Homogentisate ⇌ CO2, carbon dioxide + Diphosphate, Pyrophosphate + 3 H+, proton + 2-Methyl-6-solanyl-1,4-benzoquinol in the chloroplast. all-trans-nonaprenyl-diphosphate:homogentisate nonaprenyltransferase (decarboxylating); 2.5.1.117, encoded by HST.
- S-Adenosylmethionine + 2-Methyl-6-solanyl-1,4-benzoquinol → Adenosylhomocysteine + H+, proton + Plastoquinol-9 in the chloroplast. S-adenosyl-L-methionine:2-methyl-6-solanyl-1,4-benzoquinol C3-methyltransferase, encoded by APG1.
Subsystem: Plastoquinone biosynthesis

- H2O, water + Nicotinamide adenine dinucleotide + Glutamate ⇌ Nicotinamide adenine dinucleotide - reduced + Ammonia + alpha-Ketoglutarate, 2-Oxoglutarate + H+, proton in the chloroplast. L-glutamate:NAD+ oxidoreductase (deaminating), encoded by GLT1. Imported from aragem model, gpr from Uniprot
Subsystem: Alanine, aspartate and glutamate metabolism,Nitrogen metabolism,Arginine and proline metabolism,MetaCyc:L-glutamate degradation I,MetaCyc:L-alanine degradation II (to D-lactate)

- 3-Hydroxyglutaryl-[acp] methyl ester ⇌ H2O, water + Enoylglutaryl-[acp] methyl ester in the chloroplast. 3-hydroxyglutaryl-[acp]-methyl-ester hydro-lyase, encoded by A0A2P6U556.
- 3-Hydroxypimeloyl-[acp] methyl ester ⇌ H2O, water + Enoylpimeloyl-[acp] methyl ester in the chloroplast. 3-hydroxypimeloyl-[acp]-methyl-ester hydro-lyase, encoded by A0A2P6U556.
Subsystem: Biotin metabolism

- 3 O2, oxygen + 8 H+, proton + 6 Reduced ferredoxin + Heme → 3 H2O, water + 6 Oxidized ferredoxin + Fe2+ + CO + Biliverdin in the chloroplast. protoheme,reduced ferredoxin:oxygen oxidoreductase (alpha-methene-oxidizing, hydroxylating), encoded by A0ABD1G529 or A0ABD1G539 or A0ABD1G567. Imported from aragem model, gpr from Uniprot
- 4 H+, proton + 2 Reduced ferredoxin + Biliverdin → 2 Oxidized ferredoxin + (3Z)-Phytochromobilin in the chloroplast. (3Z)-phytochromobilin:ferredoxin oxidoreductase, encoded by HY2. Evidence and GPR from Uniprot or BRENDA
Subsystem: Porphyrin metabolism,MetaCyc:phytochromobilin biosynthesis

- O2, oxygen + 3,4-Dihydroxy-L-phenylalanine → 4,5-seco-Dopa in the chloroplast. 3,4-dihydroxy-L-phenylalanine:oxygen 4,5-oxidoreductase (decyclizing), encoded by NCED9 or CCD7 or LOX4 or LOX3 or NCED5 or NCED6 or CCD8 or LOX6 or LOX2 or NCED3. Imported from aragem model, gpr from Uniprot
Subsystem: Betalain biosynthesis,

- Lysine → CO2, carbon dioxide + H+, proton + Cadaverine in the chloroplast. L-lysine carboxy-lyase (cadaverine-forming), encoded by Q9FPK5. Imported from aragem model, gpr from Uniprot
Subsystem: Lysine degradation,Tropane, piperidine and pyridine alkaloid biosynthesis,MetaCyc:L-lysine degradation I

- 2 Ascorbate + Acceptor → 2 Monodehydroascorbate + Reduced acceptor in the chloroplast. ascorbate:acceptor oxidoreductase, encoded by BR6OX2. Imported from aragem model, gpr from Uniprot
- O2, oxygen + 2 Ascorbate → 2 H2O, water + 2 Dehydroascorbate in the chloroplast. L-ascorbate:oxygen oxidoreductase, no gene assigned. Imported from aragem model, gpr from Uniprot
Subsystem: Ascorbate and aldarate metabolism

- Thiosulfate + Cyanide ion → Sulfite + Thiocyanate in the chloroplast. thiosulfate:cyanide sulfurtranserase, encoded by STR16. Imported from aragem model, gpr from Uniprot
Subsystem: Sulfur metabolism

- alpha-D-Ribose 1-phosphate ⇌ 2 H+, proton + D-Ribose 5-phosphate in the chloroplast. D-Ribose 1,5-phosphomutase, encoded by PGM.
Subsystem: Purine metabolism,Pentose phosphate pathway

- 2-Oxo-8-methylthiooctanoic acid + L-Amino acid → 2-Oxo acid + Tetrahomomethionine in the chloroplast. tetrahomomethionine:2-oxo-acid aminotransferase, encoded by BCAT-2 or ATBCAT-5 or BCAT3 or ASP5 or PSAT or AAT or emb1997 or ASP3 or ADCL. Imported from aragem model, gpr from Uniprot
- L-Methionine + 2-Oxo acid → L-Amino acid + 4-Methylthio-2-oxobutanoic acid in the chloroplast. L-methionine:2-oxo-acid aminotransferase, encoded by BCAT3. Evidence and GPR from Uniprot or BRENDA
Subsystem: Glucosinolate biosynthesis,2-Oxocarboxylic acid metabolism

- Geranyl_diphosphate → Diphosphate, Pyrophosphate + (S)-Limonene in the chloroplast. geranyl-diphosphate diphosphate-lyase [cyclizing; (4S)-limonene-forming], encoded by A0A1D6LTV0. Imported from aragem model, gpr from Uniprot
Subsystem: Monoterpenoid biosynthesis,MetaCyc:monoterpene biosynthesis

- ent-Copalyl diphosphate → Diphosphate, Pyrophosphate + 3 H+, proton + ent-Kaurene in the chloroplast. ent-copalyl-diphosphate diphosphate-lyase, encoded by GA2. Imported from aragem model, gpr from Uniprot
- 3 H+, proton + Geranylgeranyl_diphosphate → ent-Copalyl diphosphate in the chloroplast. ent-copalyl-diphosphate lyase, encoded by GA1. Imported from aragem model, gpr from Uniprot
Subsystem: Diterpenoid biosynthesis,MetaCyc:ent-kaurene biosynthesis I

- Nicotinamide adenine dinucleotide + Xanthoxin → Nicotinamide adenine dinucleotide - reduced + H+, proton + Abscisic aldehyde in the chloroplast. xanthoxin:NAD+ oxidoreductase, no gene assigned. Imported from aragem model, gpr from Uniprot
Subsystem: Carotenoid biosynthesis,MetaCyc:abscisic acid biosynthesis

- O2, oxygen + 2 H+, proton + 2 Reduced ferredoxin + Choline → H2O, water + 2 Oxidized ferredoxin + Betaine aldehyde hydrate in the chloroplast. choline,reduced-ferredoxin:oxygen oxidoreductase, encoded by AT4G29890. Imported from aragem model, gpr from Uniprot
Subsystem: MetaCyc:glycine betaine biosynthesis III (plants)

- Diphosphate, Pyrophosphate + UDP-D-galacturonate ⇌ Uridine triphosphate + H+, proton + 1-Phospho-alpha-D-galacturonate in the chloroplast. UTP:1-phospho-alpha-D-galacturonate uridylyltransferase;, encoded by APL2 or UGP3 or POLGAMMA1. Imported from aragem model, gpr from Uniprot
Subsystem: Ascorbate and aldarate metabolism,MetaCyc:UDP-alpha-D-galacturonate biosynthesis II (from D-galacturonate)

- Phenylalanine + H+, proton → Ammonia + trans-Cinnamate in the chloroplast. L-phenylalanine ammonia-lyase (trans-cinnamate-forming), no gene assigned. Imported from aragem model, gpr from Uniprot
Subsystem: Phenylpropanoid biosynthesis,MetaCyc:benzoate biosynthesis II (CoA-independent, non-beta-oxidative),MetaCyc:suberin monomers biosynthesis,MetaCyc:avenanthramide biosynthesis,MetaCyc:cinnamoyl-CoA biosynthesis

- H2O, water + Agmatine → Urea + Putrescine in the chloroplast. agmatine amidinohydrolase, encoded by ARGAH2. Imported from aragem model, gpr from Uniprot
Subsystem: Arginine and proline metabolism,MetaCyc:putrescine biosynthesis I

- Nicotinamide adenine dinucleotide phosphate - reduced + H+, proton + GDP-4-dehydro-6-deoxy-D-mannose → Nicotinamide adenine dinucleotide phosphate + GDP-L-fucose in the chloroplast. GDP-L-fucose:NADP+ 4-oxidoreductase (3,5-epimerizing), encoded by A0A7G2DUG9. Imported from aragem model, gpr from Uniprot
Subsystem: Fructose and mannose metabolism,Biosynthesis of various nucleotide sugars,

- Orthophosphate + Oxaloacetate + H+, proton → H2O, water + CO2, carbon dioxide + Phosphoenolpyruvate in the chloroplast. phosphate:oxaloacetate carboxy-lyase (adding phosphate;phosphoenolpyruvate-forming), no gene assigned. Imported from aragem model, gpr from Uniprot
Subsystem: Pyruvate metabolism,Calvin-Benson cycle

- Nicotinamide adenine dinucleotide phosphate - reduced + O2, oxygen + H+, proton + trans-Cinnamate → H2O, water + Nicotinamide adenine dinucleotide phosphate + trans-2-Hydroxycinnamate in the chloroplast. trans-cinnamate,NADPH:oxygen oxidoreductase (2-hydroxylating), no gene assigned. Evidence and GPR from Uniprot or BRENDA
- H2O, water + cis-beta-D-Glucosyl-2-hydroxycinnamate → Glucose + cis-2-Hydroxycinnamate in the chloroplast. beta-D-glucosyl-2-coumarinate glucohydrolase, encoded by Q41761 or P49235. Imported from aragem model, gpr from Uniprot
Subsystem: MetaCyc:coumarin biosynthesis (via 2-coumarate)

- Guanosine triphosphate + H+, proton + D-Mannose 1-phosphate → Diphosphate, Pyrophosphate + GDP-mannose in the chloroplast. GTP:alpha-D-mannose-1-phosphate guanylyltransferase, no gene assigned. Imported from aragem model, gpr from Uniprot
Subsystem: Fructose and mannose metabolism,Biosynthesis of various nucleotide sugars,MetaCyc:GDP-mannose biosynthesis

- H2O, water + Pyridoxine phosphate → Orthophosphate + 2 H+, proton + Pyridoxine in the chloroplast. pyridoxine-5'-phosphate phosphohydrolase, no gene assigned. Imported from aragem model, gpr from Uniprot
Subsystem: Vitamin B6 metabolism,MetaCyc:pyridoxal 5'-phosphate salvage II (plants)

- L-Tryptophan → CO2, carbon dioxide + Tryptamine in the chloroplast. L-tryptophan decarboxy-lyase, no gene assigned. Imported from aragem model, gpr from Uniprot
Subsystem: Tryptophan metabolism,Indole alkaloid biosynthesis,MetaCyc:serotonin and melatonin biosynthesis II,MetaCyc:indole-3-acetate biosynthesis II,MetaCyc:L-tryptophan degradation VI (via tryptamine)

- H+, proton + Arogenate → H2O, water + CO2, carbon dioxide + Phenylalanine in the chloroplast. L-arogenate hydro-lyase (decarboxylating; L-phenylalanine-forming), encoded by ADT2 or ADT1 or ADT6. Evidence and GPR from Uniprot or BRENDA
Subsystem: Phenylalanine, tyrosine and tryptophan biosynthesis,MetaCyc:L-phenylalanine biosynthesis II

- H2O, water + Geranyl_diphosphate → Diphosphate, Pyrophosphate + (+)-Linalool in the chloroplast. geranyl-diphosphate diphosphate-lyase [(3S)-linalool-forming], encoded by TPS14. Evidence and GPR from Uniprot or BRENDA
Subsystem: Monoterpenoid biosynthesis,

- Nicotinamide adenine dinucleotide - reduced + H+, proton + Phylloquinone → Nicotinamide adenine dinucleotide + Phylloquinol in the chloroplast. NADH:phylloquinone oxidoreductase, no gene assigned. Evidence and GPR from Uniprot or BRENDA
Subsystem: Ubiquinone and other terpenoid-quinone biosynthesis

- Dehydroalanine → 2-Iminopropanoate in the chloroplast. R11100, encoded by P25306. Evidence and GPR from Uniprot or BRENDA
- H2O, water + 2-Iminopropanoate → Ammonia + Pyruvate in the chloroplast. 2-iminopropanoate aminohydrolase, encoded by P25306. Evidence and GPR from Uniprot or BRENDA
Subsystem: MetaCyc:L-methionine biosynthesis II,MetaCyc:D-serine degradation

- H2O, water + Phosphatidylcholine → Linoleate + 1-Acyl-sn-glycero-3-phosphocholine in the chloroplast. phosphatidylcholine 2-acylhydrolase, no gene assigned. Evidence and GPR from Uniprot or BRENDA
Subsystem: Linoleic acid metabolism

- Nicotinamide adenine dinucleotide phosphate + (R)-5,6-Dihydrothymine ⇌ Nicotinamide adenine dinucleotide phosphate - reduced + H+, proton + Thymine in the chloroplast. 5,6-Dihydrothymine:NADP+ oxidoreductase, encoded by PYD1.
- Quinone + (S)-Dihydroorotate → Hydroquinone + Orotate in the chloroplast. (S)-dihydroorotate:quinone oxidoreductase, encoded by A0A5N6R1Y5. Evidence and GPR from Uniprot or BRENDA
Subsystem: Pyrimidine metabolism

- all-trans-Nonaprenyl diphosphate + 4-Hydroxybenzoate → Diphosphate, Pyrophosphate + 3 H+, proton + 3-Nonaprenyl-4-hydroxybenzoate in the chloroplast. solanesyl-diphosphate:4-hydroxybenzoate nonaprenyltransferase, no gene assigned. Evidence and GPR from Uniprot or BRENDA
Subsystem: MetaCyc:ubiquinol-9 biosynthesis (late decarboxylation)

- S-Adenosylmethionine + 24-Methylenelophenol → Adenosylhomocysteine + H+, proton + 24-Ethylidenelophenol in the chloroplast. S-adenosyl-L-methionine:24-methylenelophenol C-methyltransferase, encoded by A0A835DMJ9. Evidence and GPR from Uniprot or BRENDA
Subsystem: Steroid biosynthesis,MetaCyc:phytosterol biosynthesis (plants)

- O2, oxygen + 2 H+, proton + 2 Reduced rubredoxin + Alkane → H2O, water + 2 Oxidized rubredoxin + Primary alcohol in the chloroplast. alkane,reduced-rubredoxin:oxygen 1-oxidoreductase, no gene assigned. Evidence and GPR from Uniprot or BRENDA
Subsystem: Fatty acid metabolism

- O2, oxygen + 2 H+, proton + Palmitoyl-CoA + 2 Ferrocytochrome b5 → 2 H2O, water + 2 Ferricytochrome b5 + Sapienoyl-CoA in the chloroplast. palmitoyl-CoA,ferrocytochrome-b5:oxygen oxidoreductase (6,7 cis-dehydrogenating), no gene assigned. Evidence and GPR from Uniprot or BRENDA
Subsystem: Biosynthesis of unsaturated fatty acids

- Adenosine 5-triphosphate + (6S)-6beta-Hydroxy-1,4,5,6-tetrahydronicotinamide-adenine dinucleotide → Nicotinamide adenine dinucleotide - reduced + Adenosine 5-diphosphate + Orthophosphate + 3 H+, proton in the chloroplast. (6S)-6beta-hydroxy-1,4,5,6-tetrahydronicotinamide-adenine dinucleotide hydro-lyase (ATP-hydrolysing, NADH-forming), encoded by AT5G19150. Evidence and GPR from Uniprot or BRENDA
Subsystem: MetaCyc:NADH repair (eukaryotes)

- Adenosine 5-triphosphate + (6S)-6beta-Hydroxy-1,4,5,6-tetrahydronicotinamide-adenine dinucleotide phosphate → Nicotinamide adenine dinucleotide phosphate - reduced + Adenosine 5-diphosphate + Orthophosphate in the chloroplast. (6S)-6beta-hydroxy-1,4,5,6-tetrahydronicotinamide-adenine-dinucleotide-phosphate hydro-lyase (ATP-hydrolysing; NADPH-forming), encoded by AT5G19150. Evidence and GPR from Uniprot or BRENDA
Subsystem: MetaCyc:NADPH repair (eukaryotes)

- H2O, water + alpha-D-Galactosyl-(1->4)-beta-D-galactosyl-(1->4)-beta-D-glucosyl-(1<->1)-ceramide → D-Galactose + Lactosylceramide in the chloroplast. globotriosylceramide galactohydrolase, no gene assigned. Evidence and GPR from Uniprot or BRENDA
- H2O, water + Digalactosylceramide → D-Galactose + Galactosylceramide in the chloroplast. digalactosylceramide galactohydrolase, no gene assigned. Evidence and GPR from Uniprot or BRENDA
Subsystem: Sphingolipid metabolism

- Methyloxaloacetate → CO2, carbon dioxide + H+, proton + 2-Oxobutanoate in the chloroplast. methyloxaloacetate carboxy-lyase (2-oxobutanoate-forming), encoded by A0A8X8C3Q6. Evidence and GPR from Uniprot or BRENDA
Subsystem: C5-Branched dibasic acid metabolism,

- H2O, water + Sucrose → Glucose + D-Fructose in the chloroplast. sucrose glucohydrolase, no gene assigned. Evidence and GPR from Uniprot or BRENDA
Subsystem: Galactose metabolism,Starch and sucrose metabolism

- H2O, water + 2'-Deoxyribonucleoside diphosphate + Tryparedoxin disulfide → Ribonucleoside diphosphate + Tryparedoxin in the chloroplast. 2'-deoxyribonucleoside-diphosphate:tryparedoxin-disulfide 2'-oxidoreductase, no gene assigned. Evidence and GPR from Uniprot or BRENDA
- H2O, water + 2'-Deoxyribonucleoside diphosphate + Trypanothione disulfide → Ribonucleoside diphosphate + Trypanothione in the chloroplast. 2'-deoxyribonucleoside-diphosphate:trypanothione-disulfide 2'-oxidoreductase, no gene assigned. Evidence and GPR from Uniprot or BRENDA
Subsystem: Glutathione metabolism

- H2O, water + sn-Glycero-3-phosphocholine → 2 H+, proton + sn-Glycerol 3-phosphate + Choline in the chloroplast. sn-glycero-3-phosphocholine glycerophosphohydrolase, encoded by SRG3. Evidence and GPR from Uniprot or BRENDA
- H2O, water + sn-Glycero-3-phosphoethanolamine → 2 H+, proton + sn-Glycerol 3-phosphate + Ethanolamine in the chloroplast. sn-glycero-3-phosphoethanolamine glycerophosphohydrolase, encoded by SRG3. Evidence and GPR from Uniprot or BRENDA
Subsystem: glycerophospholipid metabolism,

- 2 [FA0705] CoA 2:0 [Acetyl coenzyme A] + 4 H+, proton ⇌ Coenzyme A + Acetoacetyl-CoA in the chloroplast. acetyl-CoA:acetyl-CoA C-acetyltransferase, encoded by ACAT2. Evidence and GPR from Uniprot or BRENDA
Subsystem: Valine, leucine and isoleucine degradation,Lysine degradation,Benzoate degradation,Tryptophan metabolism,Pyruvate metabolism,Glyoxylate and dicarboxylate metabolism,Butanoate metabolism,Fatty acid metabolism,Fatty acid metabolism,terpenoid backbone biosynthesis,MetaCyc:lysine degradation II,MetaCyc:ketogenesis,MetaCyc:mevalonate pathway I (eukaryotes and bacteria)

- H2O, water + Nicotinamide adenine dinucleotide phosphate → Nicotinamide adenine dinucleotide + Orthophosphate in the chloroplast. NADP+ 2'-phosphohydrolase, encoded by GRMZM5G839422_T01.CDS or GRMZM2G110063_T01.CDS or GRMZM2G110063_T02.CDS. Evidence and GPR from Uniprot or BRENDA
Subsystem: Nicotinate and nicotinamide metabolism,MetaCyc:NAD(P)/NADPH interconversion

- H2O, water + Adenosine 5-triphosphate + L-Methionine → Orthophosphate + Diphosphate, Pyrophosphate + S-Adenosylmethionine in the chloroplast. ATP:L-methionine S-adenosyltransferase, encoded by GRMZM2G120302_T02.CDS or GRMZM2G120302_T01.CDS. Evidence and GPR from Uniprot or BRENDA
Subsystem: Cysteine and methionine metabolism,MetaCyc:S-adenosyl-L-methionine biosynthesis,MetaCyc:ethene biosynthesis I (plants),MetaCyc:S-adenosyl-L-methionine salvage II,MetaCyc:L-methionine degradation I (to L-homocysteine)

- Adenosine 5-triphosphate + Adenosine → Adenosine 5-diphosphate + Adenosine 5-monophosphate + H+, proton in the chloroplast. ATP:adenosine 5'-phosphotransferase, encoded by GRMZM2G144245_T01.CDS or GRMZM2G051842_T01.CDS or GRMZM2G171400_T01.CDS or GRMZM2G473104_T01.CDS or GRMZM2G072091_T01.CDS or GRMZM2G121128_T01.CDS or GRMZM2G051842_T02.CDS. Evidence and GPR from Uniprot or BRENDA
Subsystem: Purine metabolism,Nucleotide metabolism,MetaCyc:adenine and adenosine salvage VI

- H2O, water + Cytidine 5-monophosphate → Orthophosphate + Cytidine in the chloroplast. cytidine-5'-monophosphate phosphohydrolase, encoded by GRMZM2G044819_T01.CDS or GRMZM2G044819_T02.CDS or GRMZM2G044819_T03.CDS. Evidence and GPR from Uniprot or BRENDA
- H2O, water + Uridine 5-phosphate → Orthophosphate + Uridine in the chloroplast. uridine 5'-monophosphate phosphohydrolase, encoded by GRMZM2G044819_T01.CDS or GRMZM2G044819_T02.CDS or GRMZM2G044819_T03.CDS. Evidence and GPR from Uniprot or BRENDA
Subsystem: Pyrimidine metabolism,Nucleotide metabolism,MetaCyc:UTP and CTP dephosphorylation I

- alpha-Ketoglutarate, 2-Oxoglutarate + L-Ornithine + H+, proton ⇌ Glutamate + L-glutamic in the chloroplast. L-ornithine:2-oxo-acid aminotransferase, encoded by GRMZM2G119583_T02.CDS or GRMZM2G119583_T01.CDS or GRMZM2G005973_T01.CDS. Evidence and GPR from Uniprot or BRENDA
Subsystem: Arginine and proline metabolism,MetaCyc:L-citrulline biosynthesis,MetaCyc:L-arginine degradation VI (arginase 2 pathway),MetaCyc:L-arginine degradation I (arginase pathway),MetaCyc:L-ornithine biosynthesis II,MetaCyc:L-Ndelta-acetylornithine biosynthesis,MetaCyc:L-proline biosynthesis III (from L-ornithine)

- Nicotinamide adenine dinucleotide phosphate + Glycerol → Nicotinamide adenine dinucleotide phosphate - reduced + H+, proton + D-Glyceraldehyde in the chloroplast. glycerol:NADP+ oxidoreductase, encoded by GRMZM2G059314_T07.CDS or GRMZM2G059314_T01.CDS or GRMZM2G059314_T05.CDS or GRMZM2G059314_T02.CDS. Evidence and GPR from Uniprot or BRENDA
Subsystem: glycerolipid metabolism,

- H2O, water + Nicotinamide adenine dinucleotide + H+, proton + Inosine 5-Monophosphate ⇌ Nicotinamide adenine dinucleotide - reduced + Xanthosine 5'-phosphate in the chloroplast. IMP:NAD+ oxidoreductase, encoded by GRMZM2G035042_T01.CDS. Evidence and GPR from Uniprot or BRENDA
Subsystem: Purine metabolism,Nucleotide metabolism,MetaCyc:adenosine nucleotides degradation I,MetaCyc:guanosine ribonucleotides de novo biosynthesis

- Nicotinamide adenine dinucleotide + Coenzyme A + 3-Methyl-2-oxobutanoate → Nicotinamide adenine dinucleotide - reduced + CO2, carbon dioxide + 2-Methylpropanoyl-CoA in the chloroplast. 3-methyl-2-oxobutanoate:NAD+ oxidoreductase (CoA-mehtylpropanoylating), encoded by GRMZM2G088689_T02.CDS or GRMZM2G088689_T08.CDS or GRMZM2G088689_T04.CDS or GRMZM2G088689_T03.CDS or GRMZM2G088689_T06.CDS or GRMZM2G088689_T07.CDS or GRMZM2G088689_T05.CDS or GRMZM2G088689_T01.CDS. Evidence and GPR from Uniprot or BRENDA
Subsystem: 2-Oxocarboxylic acid metabolism,MetaCyc:L-valine degradation I

- H2O, water + GMP → Orthophosphate + 2 H+, proton + Guanosine in the chloroplast. guanosine 5'-monophosphate phosphohydrolase, encoded by GRMZM2G044819_T01.CDS or GRMZM2G044819_T02.CDS or GRMZM2G044819_T03.CDS. Evidence and GPR from Uniprot or BRENDA
Subsystem: Purine metabolism,Nucleotide metabolism,MetaCyc:guanosine nucleotides degradation I,MetaCyc:guanosine nucleotides degradation II

- Adenosine 5-triphosphate + Coenzyme A + 3 H+, proton + Benzoate → Diphosphate, Pyrophosphate + Adenosine 5-monophosphate + Benzoyl-CoA in the chloroplast. benzoate:CoA ligase (AMP-forming), encoded by GRMZM2G092813_T01.CDS. Evidence and GPR from Uniprot or BRENDA
Subsystem: Benzoate degradation,Aminobenzoate degradation,

- 2 H+, proton + D-Mannose 6-phosphate ⇌ D-Mannose 1-phosphate in the chloroplast. D-mannose 6-phosphate 1,6-phosphomutase, encoded by GRMZM2G067908_T02.CDS or GRMZM2G069676_T02.CDS or GRMZM2G067908_T01.CDS or GRMZM2G069676_T03.CDS or GRMZM2G069676_T01.CDS. Evidence and GPR from Uniprot or BRENDA
Subsystem: Fructose and mannose metabolism,MetaCyc:GDP-mannose biosynthesis

- UDP-Glucose + Zeatin → Uridine diphosphate + H+, proton + O-beta-D-Glucosylzeatin in the chloroplast. UDPglucose:zeatin O-beta-D-glucosyltransferase, encoded by GRMZM2G142873_T01.CDS or GRMZM2G160452_T03.CDS or GRMZM2G142873_T02.CDS or GRMZM2G098667_T01.CDS or GRMZM2G098667_T02.CDS or GRMZM2G098667_T03.CDS or GRMZM2G160452_T01.CDS or GRMZM2G160452_T02.CDS. Evidence and GPR from Uniprot or BRENDA
Subsystem: Zeatin biosynthesis

- H2O, water + dUTP → Orthophosphate + H+, proton + dUDP in the chloroplast. dUTP nucleotidohydrolase, encoded by GRMZM2G175867_T02.CDS or GRMZM2G127230_T02.CDS or GRMZM2G110408_T01.CDS or GRMZM2G162529_T01.CDS or GRMZM2G460396_T01.CDS or GRMZM2G373175_T01.CDS or GRMZM5G866100_T01.CDS or GRMZM2G116634_T01.CDS or GRMZM2G448389_T01.CDS or GRMZM2G113093_T02.CDS or GRMZM2G035338_T02.CDS or GRMZM2G432390_T01.CDS or GRMZM2G113093_T01.CDS or GRMZM2G320325_T02.CDS or GRMZM2G162800_T01.CDS or GRMZM2G163193_T01.CDS or GRMZM2G163193_T04.CDS or GRMZM2G126361_T01.CDS or GRMZM2G373175_T02.CDS or GRMZM2G162800_T02.CDS or GRMZM2G419806_T02.CDS or GRMZM2G142383_T01.CDS or GRMZM2G111511_T01.CDS or GRMZM2G111511_T02.CDS or GRMZM2G069422_T01.CDS or GRMZM2G111511_T03.CDS or GRMZM2G156158_T01.CDS or GRMZM2G320325_T01.CDS or GRMZM2G164649_T03.CDS or GRMZM2G062854_T01.CDS or GRMZM2G320325_T03.CDS or GRMZM2G162968_T01.CDS or GRMZM2G016602_T03.CDS or GRMZM2G087598_T02.CDS or GRMZM2G043453_T02.CDS or GRMZM2G016602_T02.CDS or GRMZM2G389118_T01.CDS or GRMZM2G387383_T01.CDS or GRMZM2G156158_T02.CDS or GRMZM2G175867_T01.CDS or GRMZM5G868168_T03.CDS or GRMZM2G177070_T01.CDS or GRMZM2G113056_T02.CDS or GRMZM2G069422_T02.CDS or GRMZM2G130121_T01.CDS or GRMZM2G072865_T06.CDS or GRMZM2G448142_T01.CDS or GRMZM2G072865_T02.CDS or GRMZM2G385622_T01.CDS or GRMZM2G158024_T02.CDS or GRMZM2G463280_T01.CDS or GRMZM2G156158_T03.CDS or GRMZM2G127230_T01.CDS or GRMZM2G111511_T04.CDS or GRMZM2G463280_T02.CDS or GRMZM2G074103_T02.CDS or GRMZM2G149567_T02.CDS or GRMZM2G058954_T01.CDS or GRMZM5G868168_T01.CDS or GRMZM2G142383_T02.CDS or GRMZM2G074103_T01.CDS or GRMZM2G003984_T01.CDS or GRMZM2G164649_T04.CDS or GRMZM2G351125_T01.CDS or GRMZM2G072865_T04.CDS or GRMZM2G164649_T02.CDS or GRMZM2G009443_T01.CDS or GRMZM2G156069_T01.CDS or GRMZM2G074103_T03.CDS or GRMZM2G074103_T04.CDS or GRMZM2G123922_T01.CDS or GRMZM2G172230_T01.CDS or GRMZM2G158024_T01.CDS or GRMZM2G001084_T01.CDS or GRMZM2G111511_T05.CDS or GRMZM2G016602_T01.CDS or GRMZM2G163193_T02.CDS or GRMZM2G128434_T01.CDS or GRMZM2G448142_T03.CDS or GRMZM2G113056_T01.CDS or GRMZM2G119345_T02.CDS or GRMZM2G164649_T01.CDS or GRMZM2G004040_T01.CDS or GRMZM2G072865_T01.CDS or GRMZM2G162529_T02.CDS or GRMZM2G087598_T03.CDS or GRMZM2G419806_T03.CDS or GRMZM2G126361_T02.CDS or GRMZM2G110408_T02.CDS or GRMZM2G164835_T01.CDS or GRMZM2G072865_T03.CDS or GRMZM2G399212_T01.CDS or GRMZM2G110408_T03.CDS or GRMZM5G868168_T04.CDS or GRMZM2G035338_T01.CDS or GRMZM2G026024_T01.CDS or GRMZM2G048836_T01.CDS or GRMZM2G016602_T04.CDS or GRMZM2G011319_T01.CDS or GRMZM2G348956_T01.CDS or GRMZM2G147819_T01.CDS or GRMZM2G126361_T03.CDS or GRMZM2G444034_T01.CDS or GRMZM2G077361_T01.CDS or GRMZM5G868168_T02.CDS or GRMZM2G162800_T03.CDS or GRMZM2G448142_T02.CDS or GRMZM2G149567_T01.CDS or GRMZM2G419806_T01.CDS or GRMZM2G163193_T03.CDS or GRMZM2G119345_T01.CDS or GRMZM2G011319_T02.CDS or GRMZM2G302233_T01.CDS or GRMZM2G162282_T01.CDS or GRMZM5G808402_T01.CDS or GRMZM2G105570_T01.CDS or GRMZM2G116634_T02.CDS or GRMZM2G072865_T05.CDS or GRMZM2G043453_T01.CDS or GRMZM2G087598_T01.CDS or GRMZM2G026024_T02.CDS. Evidence and GPR from Uniprot or BRENDA
Subsystem: Pyrimidine metabolism,

- Nicotinamide adenine dinucleotide + Phenylethyl alcohol ⇌ Nicotinamide adenine dinucleotide - reduced + H+, proton + Phenylacetaldehyde in the chloroplast. phenylethylalcohol:NAD+ oxidoreductase, encoded by GRMZM2G043602_T02.CDS or GRMZM2G099696_T02.CDS or GRMZM2G128146_T01.CDS or GRMZM2G351023_T01.CDS or GRMZM2G018037_T01.CDS or GRMZM2G043602_T03.CDS or GRMZM2G059361_T01.CDS or GRMZM2G043602_T01.CDS or GRMZM2G099696_T01.CDS. Evidence and GPR from Uniprot or BRENDA
- H+, proton + Phenylpyruvate → CO2, carbon dioxide + Phenylacetaldehyde in the chloroplast. phenylpyruvate carboxy-lyase (phenylacetaldehyde-forming), encoded by Potri.006G102500 or Potri.017G151900 or Potri.009G073700 or Potri.016G120100 or Potri.011G064000 or Potri.T102400 or Potri.T143400 or Potri.004G054100. Evidence and GPR from Uniprot or BRENDA
Subsystem: MetaCyc:L-phenylalanine degradation III

- Nicotinamide adenine dinucleotide + (R)-3-(4-Hydroxyphenyl)lactate → Nicotinamide adenine dinucleotide - reduced + H+, proton + 3-(4-Hydroxyphenyl)pyruvate in the chloroplast. (R)-3-(4-hydroxyphenyl)lactate:NAD+ 2-oxidoreductase, encoded by GRMZM2G032348_T05.CDS or GRMZM2G032348_T04.CDS or GRMZM2G032348_T05.CDS or GRMZM2G032348_T04.CDS. Evidence and GPR from Uniprot or BRENDA
Subsystem: Ubiquinone and other terpenoid-quinone biosynthesis,Tyrosine metabolism,

- Nicotinamide adenine dinucleotide phosphate + (R)-3-(4-Hydroxyphenyl)lactate → Nicotinamide adenine dinucleotide phosphate - reduced + H+, proton + 3-(4-Hydroxyphenyl)pyruvate in the chloroplast. (R)-3-(4-hydroxyphenyl)lactate:NADP+ 2-oxidoreductase, encoded by GRMZM2G032348_T05.CDS or GRMZM2G032348_T04.CDS. Evidence and GPR from Uniprot or BRENDA
Subsystem: Ubiquinone and other terpenoid-quinone biosynthesis,Tyrosine metabolism

- Nicotinamide adenine dinucleotide phosphate - reduced + H+, proton + Acrolein → Nicotinamide adenine dinucleotide phosphate + Allyl alcohol in the chloroplast. allyl-alcohol:NADP+ oxidoreductase, encoded by GRMZM2G059314_T04.CDS or GRMZM2G059314_T01.CDS or GRMZM2G059314_T02.CDS or GRMZM2G059314_T06.CDS or GRMZM2G313101_T01.CDS or GRMZM2G059314_T07.CDS or GRMZM2G059314_T03.CDS or GRMZM2G059314_T05.CDS. Evidence and GPR from Uniprot or BRENDA
Subsystem: MetaCyc:detoxification of reactive carbonyls in chloroplasts

- L-Dopachrome → 5,6-Dihydroxyindole-2-carboxylate in the chloroplast. L-dopachrome delta7-delta2-isomerase, encoded by GRMZM2G088847_T03.CDS or GRMZM2G088847_T01.CDS or GRMZM2G088847_T04.CDS or GRMZM2G088847_T05.CDS or GRMZM2G048672_T01.CDS. Evidence and GPR from Uniprot or BRENDA
Subsystem: Tyrosine metabolism,MetaCyc:eumelanin biosynthesis

- S-Adenosylmethionine + (S)-Scoulerine → Adenosylhomocysteine + H+, proton + Isocorypalmine in the chloroplast. S-adenosyl-L-methionine:(S)-scoclaurine 9-O-methyltransferase, encoded by GRMZM5G800096_T01.CDS. Evidence and GPR from Uniprot or BRENDA
Subsystem: Isoquinoline alkaloid biosynthesis,

- Nicotinamide adenine dinucleotide - reduced + H+, proton + 4-Hydroxyphenylacetaldehyde → Nicotinamide adenine dinucleotide + 4-Hydroxyphenylethanol in the chloroplast. 4-hydroxyphenylethanol:NAD+ oxidoreductase, encoded by GRMZM2G043602_T02.CDS or GRMZM2G099696_T02.CDS or GRMZM2G128146_T01.CDS or GRMZM2G351023_T01.CDS or GRMZM2G018037_T01.CDS or GRMZM2G043602_T03.CDS or GRMZM2G059361_T01.CDS or GRMZM2G043602_T01.CDS or GRMZM2G099696_T01.CDS. Evidence and GPR from Uniprot or BRENDA
Subsystem: Tyrosine metabolism,MetaCyc:salidroside biosynthesis

- Nicotinamide adenine dinucleotide + 3,6-Dichloro-cis-1,2-dihydroxycyclohexa-3,5-diene → Nicotinamide adenine dinucleotide - reduced + H+, proton + 3,6-Dichlorocatechol in the chloroplast. 3,6-dichloro-cis-1,2-dihydroxycyclohexa-3,5-diene:NAD+ oxidoreductase, encoded by GRMZM2G158147_T01.CDS or GRMZM2G051270_T01.CDS or GRMZM2G149952_T01.CDS. Evidence and GPR from Uniprot or BRENDA
- Nicotinamide adenine dinucleotide phosphate - reduced + O2, oxygen + H+, proton + 2,4-Dichlorophenol → H2O, water + Nicotinamide adenine dinucleotide phosphate + 3,5-Dichlorocatechol in the chloroplast. 2,4-dichlorophenol,NADPH:oxygen oxidoreductase(6-hydroxylating), encoded by Potri.008G178400. Evidence and GPR from Uniprot or BRENDA
Subsystem: Chlorocyclohexane and chlorobenzene degradation,Degradation of aromatic compounds,

- H2O, water + O2, oxygen + H+, proton + Cadaverine → Ammonia + Hydrogen peroxide + 5-Aminopentanal in the chloroplast. diamine oxidase, encoded by GRMZM2G448344_T01.CDS or GRMZM2G385635_T01.CDS or GRMZM2G360821_T01.CDS or GRMZM5G815453_T01.CDS. Evidence and GPR from Uniprot or BRENDA
Subsystem: Tropane, piperidine and pyridine alkaloid biosynthesis,

- UDP-Glucose + cis-Zeatin → Uridine diphosphate + H+, proton + O-beta-D-Glucopyranosyl-cis-zeatin in the chloroplast. UDP-glucose:cis-zeatin O-beta-D-glucosyltransferase, encoded by GRMZM2G142873_T01.CDS or GRMZM2G160452_T03.CDS or GRMZM2G142873_T02.CDS or GRMZM2G098667_T01.CDS or GRMZM2G098667_T02.CDS or GRMZM2G098667_T03.CDS or GRMZM2G160452_T01.CDS or GRMZM2G160452_T02.CDS. Evidence and GPR from Uniprot or BRENDA
Subsystem: Zeatin biosynthesis,MetaCyc:cytokinin-O-glucosides biosynthesis

- Nicotinamide adenine dinucleotide + Coenzyme A + alpha-Ketoglutarate, 2-Oxoglutarate → Nicotinamide adenine dinucleotide - reduced + CO2, carbon dioxide + H+, proton + Succinyl-CoA in the chloroplast. 2-oxoglutarate:NAD+ 2-oxidoreductase (CoA-succinylating);, encoded by GRMZM2G152958_T02.CDS or GRMZM2G152958_T01.CDS or GRMZM2G145595_T02.CDS or GRMZM2G145595_T01.CDS or GRMZM2G073774_T01.CDS. Evidence and GPR from Uniprot or BRENDA
Subsystem: 2-Oxocarboxylic acid metabolism,MetaCyc:TCA cycle variation V (plant),MetaCyc:TCA cycle II (plants and fungi)

- Nicotinamide adenine dinucleotide phosphate - reduced + H+, proton + L-Glyceraldehyde → Nicotinamide adenine dinucleotide phosphate + Glycerol in the chloroplast. glycerol:NADP+ oxidoreductase (D/L-glyceraldehyde-forming), encoded by GRMZM2G059314_T07.CDS or GRMZM2G059314_T01.CDS or GRMZM2G059314_T05.CDS or GRMZM2G059314_T02.CDS. Evidence and GPR from Uniprot or BRENDA
Subsystem: Pentose and glucuronate interconversions,

- Adenosine 5-triphosphate + D-Gluconic acid → Adenosine 5-diphosphate + 2 H+, proton + 6-Phospho-D-gluconate in the chloroplast. ATP:D-gluconate 6-phosphotransferase, encoded by Potri.019G048200. Evidence and GPR from Uniprot or BRENDA
- Nicotinamide adenine dinucleotide + 6-Phospho-D-gluconate → Nicotinamide adenine dinucleotide - reduced + CO2, carbon dioxide + Ribulose 5-phosphate in the chloroplast. 6-phospho-D-gluconate:NAD+ 2-oxidoreductase (decarboxylating), encoded by GRMZM5G848696_T01.CDS or GRMZM2G068665_T01.CDS or GRMZM2G440208_T01.CDS or GRMZM5G848696_T02.CDS. Evidence and GPR from Uniprot or BRENDA
Subsystem: Pentose phosphate pathway,

- 3 H+, proton + 3 [PR0101] Isopentenyl_diphosphate + [PR010301] trans_trans-Farnesyl_diphosphate → 3 Diphosphate, Pyrophosphate + all-trans-Hexaprenyl diphosphate in the chloroplast. (2E,6E)-farnesyl-diphosphate:isopentenyl-diphosphate farnesyltranstransferase (adding 3 isopentenyl units), encoded by GRMZM2G112728_T05.CDS or GRMZM2G163809_T05.CDS or GRMZM2G112728_T03.CDS or GRMZM2G115077_T01.CDS or GRMZM2G112728_T01.CDS or GRMZM2G163809_T03.CDS or GRMZM2G163809_T06.CDS or GRMZM2G112728_T06.CDS or GRMZM2G112728_T04.CDS or GRMZM2G163809_T04.CDS or GRMZM2G112728_T02.CDS or GRMZM2G163809_T01.CDS or GRMZM2G163809_T02.CDS. Evidence and GPR from Uniprot or BRENDA
Subsystem: terpenoid backbone biosynthesis,MetaCyc:hexaprenyl diphosphate biosynthesis

- Serine + Homocysteine ⇌ H2O, water + Cystathionine in the chloroplast. L-serine hydro-lyase (adding homocysteine; L-cystathionine-forming), encoded by GRMZM2G569855_T02.CDS or GRMZM2G155323_T02.CDS or GRMZM2G082185_T01.CDS or GRMZM2G569855_T01.CDS or GRMZM2G155323_T01.CDS. Evidence and GPR from Uniprot or BRENDA
Subsystem: Glycine, serine and threonine metabolism,Cysteine and methionine metabolism,MetaCyc:homocysteine and cysteine interconversion

- 3 H+, proton + 4 [PR0101] Isopentenyl_diphosphate + [PR010301] trans_trans-Farnesyl_diphosphate → 4 Diphosphate, Pyrophosphate + all-trans-Heptaprenyl diphosphate in the chloroplast. (2E,6E)-farnesyl-diphosphate:isopentenyl-diphosphate farnesyltranstransferase (adding 4 isopentenyl units), encoded by GRMZM2G112728_T05.CDS or GRMZM2G163809_T05.CDS or GRMZM2G112728_T03.CDS or GRMZM2G115077_T01.CDS or GRMZM2G112728_T01.CDS or GRMZM2G163809_T03.CDS or GRMZM2G163809_T06.CDS or GRMZM2G112728_T06.CDS or GRMZM2G112728_T04.CDS or GRMZM2G163809_T04.CDS or GRMZM2G112728_T02.CDS or GRMZM2G163809_T01.CDS or GRMZM2G163809_T02.CDS. Evidence and GPR from Uniprot or BRENDA
Subsystem: terpenoid backbone biosynthesis,MetaCyc:heptaprenyl diphosphate biosynthesis

- Nicotinamide adenine dinucleotide + Coenzyme A + 3 H+, proton + (S)-3-Methyl-2-oxopentanoic acid ⇌ Nicotinamide adenine dinucleotide - reduced + CO2, carbon dioxide + (S)-2-Methylbutanoyl-CoA in the chloroplast. (S)-3-methyl-2-oxopentanoate:NAD+ 2-oxidoreductase (CoA-methylbutanoylating), encoded by GRMZM2G448344_T01.CDS or GRMZM2G385635_T01.CDS or GRMZM2G088689_T05.CDS or GRMZM2G360821_T01.CDS or GRMZM5G815453_T01.CDS or GRMZM2G088689_T02.CDS or GRMZM2G088689_T03.CDS. Evidence and GPR from Uniprot or BRENDA
Subsystem: 2-Oxocarboxylic acid metabolism,MetaCyc:L-isoleucine degradation I

- Glutamine + H+, proton + D-Ribose 5-phosphate + Glyceraldehyde 3-phosphate → 3 H2O, water + Orthophosphate + Glutamate + Pyridoxal phosphate in the chloroplast. D-ribose 5-phosphate,D-glyceraldehyde 3-phosphate pyridoxal 5'-phosphate-lyase (glutamine-hydrolyzing), encoded by GRMZM5G850015_T01.CDS or GRMZM2G120652_T01.CDS. Evidence and GPR from Uniprot or BRENDA
Subsystem: Vitamin B6 metabolism

- Adenosine 5-triphosphate + Coenzyme A + 3 H+, proton + 3-[(3aS,4S,7aS)-7a-Methyl-1,5-dioxo-octahydro-1H-inden-4-yl]propanoate → Diphosphate, Pyrophosphate + Adenosine 5-monophosphate + 3-[(3aS,4S,7aS)-7a-Methyl-1,5-dioxo-octahydro-1H-inden-4-yl]propanoyl-CoA in the chloroplast. 3-[(3aS,4S,7aS)-7a-methyl-1,5-dioxo-octahydro-1H-inden-4-yl]propanoate:CoA ligase (AMP-forming), encoded by GRMZM2G118286_T01.CDS or GRMZM2G117064_T01.CDS or GRMZM2G333861_T01.CDS or GRMZM2G016774_T01.CDS or GRMZM2G074759_T01.CDS. Evidence and GPR from Uniprot or BRENDA
Subsystem: Steroid degradation,

- H2O, water + 10-Formyltetrahydrofolate → Formate + H+, proton + 5,6,7,8-Tetrahydrofolate in the chloroplast. 10-formyltetrahydrofolate amidohydrolase, encoded by GRMZM2G019437_T03.CDS or GRMZM2G155626_T01.CDS or GRMZM2G019437_T01.CDS or GRMZM2G019437_T02.CDS or GRMZM2G168281_T01.CDS. Evidence and GPR from Uniprot or BRENDA
Subsystem: Glyoxylate and dicarboxylate metabolism

- O2, oxygen + 3-(4-Hydroxyphenyl)pyruvate → CO2, carbon dioxide + Homogentisate in the chloroplast. 4-hydroxyphenylpyruvate:oxygen oxidoreductase (hydroxylating,decarboxylating); 1.13.11.27, encoded by PDS1.
Subsystem: Plastoquinone biosynthesis,MetaCyc:L-tyrosine degradation I,MetaCyc:vitamin E biosynthesis (tocopherols),MetaCyc:plastoquinol-9 biosynthesis I